RNA polymerase - Pandoraea pnomenusa DSM 16536
KEGG pathway ppnm03020
Organism: Pandoraea pnomenusa DSM 16536 (Prokaryotes > Bacteria > Betaproteobacteria > Pandoraea)
The steps and any description are KEGG's general ones. This genome's genes are matched to them by orthology.
Class: Genetic Information Processing > Transcription

Genes:
rpoB (LV28_13065): DNA-directed RNA polymerase subunit beta [K03043; EC 2.7.7.6]
LV28_13060: DNA-directed RNA polymerase subunit beta' [K03046; EC 2.7.7.6]
LV28_12805: DNA-directed RNA polymerase subunit alpha [K03040; EC 2.7.7.6]
LV28_04830: DNA-directed RNA polymerase subunit omega [K03060; EC 2.7.7.6]
